Path2Models BMID000000141858: Butanoate metabolism
Organism: Bifidobacterium animalis subsp. lactis CNCM I-2494
7 reactions and 8 genes.
The model assigns no subsystems; reactions are grouped by the KEGG pathway of their KEGG reaction, so a group may be only a fragment of its pathway. Arrows are two-way because the pipeline did not curate directions.

1. butanal:NAD+ oxidoreductase (CoA-acylating), EC 1.2.1.10, 1.2.1.57
   H(+) + NADH(2-) + butanoyl-CoA ⇌ butanal + CoA + NAD(+)  (intracellular)
   Genes: BALAC2494_00754

2. (R,R)-Butane-2,3-diol:NAD+ oxidoreductase, EC 1.1.1.4
   H(+) + NADH(2-) + (R)-acetoin ⇌ (R,R)-butane-2,3-diol + NAD(+)  (intracellular)
   Genes: BALAC2494_00398

3. (R)-Acetoin:NAD+ oxidoreductase, EC 1.1.1.303, 1.1.1.4, 1.1.1.5
   H(+) + NADH(2-) + butane-2,3-dione ⇌ (R)-acetoin + NAD(+)  (intracellular)
   Genes: BALAC2494_00398

4. Succinate:ubiquinone oxidoreductase, EC 1.3.5.1
   succinate(2-) + Ubiquinone ⇌ Ubiquinol + fumarate(2-)  (intracellular)
   Genes: BALAC2494_00174 or BALAC2494_00175

5. pyruvate:pyruvate acetaldehydetransferase (decarboxylating), EC 2.2.1.6, 4.1.3.18
   H(+) + 2 pyruvate ⇌ CO(2) + 2-acetyllactate  (intracellular)
   Genes: BALAC2494_01545 or BALAC2494_01546

6. pyruvate:ferredoxin 2-oxidoreductase (CoA-acetylating), EC 1.2.7.-, 1.2.7.1
   H(+) + CO(2) + reduced ferredoxin + acetyl-CoA(4-) ⇌ CoA + oxidized ferredoxin + pyruvate  (intracellular)
   Genes: BALAC2494_00162 or BALAC2494_00423

7. Acetyl-CoA:formate C-acetyltransferase, EC 1.97.1.4, 2.3.1.54
   CoA + pyruvate ⇌ acetyl-CoA(4-) + formate  (intracellular)
   Genes: BALAC2494_00162 or BALAC2494_00423